The Consensus Genome-Scale Metabolic Model of Yeast (hongzhonglu/digital_cell_course): Beta-alanine metabolism
Organism: Saccharomyces cerevisiae S288C
4 reactions and 3 genes.

reaction | equation | compartment | EC | gene rule | PMID
aldehyde dehydrogenase (3-aminopropanal, NAD) | 3-aminopropanal + H2O + NAD -> beta-alanine + 2 H+ + NADH | cytoplasm | 1.2.1.3 | HFD1 or ALD3 or ALD2 | 12586697
beta-alanine:2-oxoglutarate aminotransferase | 2-oxoglutarate + beta-alanine <-> L-glutamate + 3-oxopropanoate | cytoplasm | 2.6.1.19, 2.6.1.55 | - | -
3-Oxopropanoate:NAD+ oxidoreductase (decarboxylating, CoA-acetylating) | coenzyme A + NAD + 3-oxopropanoate -> acetyl-CoA + carbon dioxide + NADH | cytoplasm | 1.2.1.-, 1.2.1.18, 1.2.1.27 | - | -
3-Oxopropanoate:NADP+ oxidoreductase (decarboxylating, CoA-acetylating) | coenzyme A + NADP(+) + 3-oxopropanoate -> acetyl-CoA + carbon dioxide + NADPH | cytoplasm | 1.2.1.-, 1.2.1.18 | - | -